Protein export - Rhodoferax sp. AJA081-3
KEGG pathway rhoa03060
Organism: Rhodoferax sp. AJA081-3 (Prokaryotes > Bacteria > Betaproteobacteria > Rhodoferax)
Projected from a reference pathway through KEGG orthologs, so not all of it need apply to this organism.
Class: Genetic Information Processing > Folding, sorting and degradation

The protein export is the active transport of proteins from the cytoplasm to the exterior of the cell, or to the periplasmic compartment in Gram-negative bacteria. The sec dependent pathway is the general protein export system that transports newly synthesized proteins into or across the cell membrane. The translocation channel is formed from a conserved trimeric membrane protein complex, called the Sec61/SecY complex. The twin-arginine translocation (Tat) pathway is another protein transport system that transports folded proteins in bacteria, archaea, and chloroplasts. Many Tat systems comprise three functionally different membrane proteins, TatA, TatB, and TatC, but TatA and TatE seem to have overlapping functions, with TatA having by far the more important role.

## Genes
- secY (HZ993_17410): preprotein translocase subunit SecY [K03076]
- secE (HZ993_11355): preprotein translocase subunit SecE [K03073]
- secG (HZ993_00040): preprotein translocase subunit SecG [K03075]
- secD (HZ993_15890): protein translocase subunit SecD [K03072]
- secF (HZ993_15895): protein translocase subunit SecF [K03074]
- yajC (HZ993_15885): preprotein translocase subunit YajC [K03210]
- yidC (HZ993_14795): membrane protein insertase YidC [K03217]
- secA (HZ993_21045): preprotein translocase subunit SecA [K03070; EC 7.4.2.8]
- secB (HZ993_21350): protein-export chaperone SecB [K03071]
- ffh (HZ993_19245): signal recognition particle protein [K03106; EC 3.6.5.4]
- ffs (HZ993_01420): signal recognition particle sRNA small type [K01983]
- ftsY (HZ993_09440): signal recognition particle-docking protein FtsY [K03110]
- arsA (HZ993_06195): arsenical pump-driving ATPase [K01551; EC 7.3.2.7, 7.3.-.-]
- tatA (HZ993_20965): Sec-independent protein translocase subunit TatA [K03116]
- tatB (HZ993_20970): Sec-independent protein translocase subunit TatB [K03117]
- tatC (HZ993_20975): twin-arginine translocase subunit TatC [K03118]
- lepB (HZ993_08240): signal peptidase I [K03100; EC 3.4.21.89]
- lepB (HZ993_15350): signal peptidase I [K03100; EC 3.4.21.89]
- HZ993_21920: lipoprotein signal peptidase [K03101; EC 3.4.23.36]
